2702.97 (emmamglass/bacterialvaginosis_interactions): Glycerophospholipid metabolism
Organism: Gardnerella vaginalis
7 reactions and 6 genes.
The model file names no subsystems; reactions are grouped by the subsystem or pathway that their identifiers have in BiGG, VMH, KEGG or MetaCyc, so a group may be only a fragment of its pathway.
Gene identifiers with a prefix, such as tts:Ththe16_1193, appear to be sequence matches in KEGG and can belong to other species.

1. Phsophatidyl-L-serine carboxy-lyase (rxn06090_c), EC 4.1.1.65
   ps_BS + H+ ⇌ Phosphatidylethanolamine + CO2  (cytosol)
   Genes: tts:Ththe16_1193

2. 1.1.1.8-RXN (rxn37873_c), EC 1.1.1.94
   NAD + Glycerol-3-phosphate ⇌ NADH + H+ + Glycerone-phosphate  (cytosol)
   Genes: gvg:HMPREF0421_20312

3. Glycerol-3-Phosphate Dehydrogenase (Nad(P)+)-(Nadp) (rxn31786_c), EC 1.1.1.94
   NADP + Glycerol-3-phosphate ⇌ NADPH + H+ + Glycerone-phosphate  (cytosol)
   Genes: gvg:HMPREF0421_20312

4. CTP:phosphatidate cytidyltransferase (rxn06043_c), EC 2.7.7.41
   CTP + 1,2-diacyl-sn-glycerol 3-phosphate ⇌ PPi + CDP-diacylglycerol  (cytosol)
   Genes: gvg:HMPREF0421_20811

5. CDPdiacylglycerol:sn-glycerol-3-phosphate 3-phosphatidyltransferase (rxn06045_c), EC 2.7.8.5
   Glycerol-3-phosphate + CDP-diacylglycerol ⇌ CMP + Phosphatidylglycerophosphate + H+  (cytosol)
   Genes: gvg:HMPREF0421_20860 or gvg:HMPREF0421_20870

6. Cdp-Diacylglycerol:Phosphatidylglycerol 3-Phosphatidyltransferase (rxn06081_c), EC 2.7.8.-
   Phosphatidylglycerol + CDP-diacylglycerol ⇌ Cardiolipin + CMP + H+  (cytosol)
   Genes: gvg:HMPREF0421_20814

7. CTP:sn-glycerol-3-phosphate cytidylyltransferase (rxn00621_c), EC 2.7.7.39
   CTP + Glycerol-3-phosphate ⇌ PPi + CDPglycerol  (cytosol)

Genes: tts:Ththe16_1193, gvg:HMPREF0421_20860, gvg:HMPREF0421_20870, gvg:HMPREF0421_20814, gvg:HMPREF0421_20312, gvg:HMPREF0421_20811